One subsystem of filtered-Reactions.tbl (DriesClose/Validation-PaRMMoSaHN), a genome-scale metabolic model of an organism or community that the file does not name: 15 reactions and 4 genes.

reaction | equation | compartment | EC | gene rule | PMID
cellobiose glucohydrolase | H2O + CELB => 2 beta-D-Glucose | cytosol | 3.2.1.21 | BCPNCO_02160 or BCPNCO_05725 or BCPNCO_15145 or BCPNCO_19160 | -
cellobiose glucohydrolase | H2O + CELB => 2 D-Glucose | cytosol | 3.2.1.21 | BCPNCO_02160 or BCPNCO_05725 or BCPNCO_15145 or BCPNCO_19160 | -
beta-glucosidase (methyl-alpha-D-glucoside) | H2O + alpha-Methyl-D-glucoside <=> D-Glucose + Methanol | cytosol | 3.2.1.21 | BCPNCO_02160 or BCPNCO_05725 or BCPNCO_15145 or BCPNCO_19160 | -
beta-glucosidase | H2O + beta-Methylglucoside <=> D-Glucose + Methanol | cytosol | 3.2.1.21 | BCPNCO_02160 or BCPNCO_05725 or BCPNCO_15145 or BCPNCO_19160 | -
beta-D-Glucosyl-2-coumarinate glucohydrolase | H2O + beta-D-Glucosyl-2-coumarinate => D-Glucose + 2-Coumarinate | cytosol | 3.2.1.21 | BCPNCO_02160 or BCPNCO_05725 or BCPNCO_15145 or BCPNCO_19160 | -
D-Glucoside glucohydrolase | H2O + D-Glucoside => D-Glucose + ROH | cytosol | 3.2.1.21 | BCPNCO_02160 or BCPNCO_05725 or BCPNCO_15145 or BCPNCO_19160 | -
Cyanoglycoside glucohydrolase | H2O + Cyanoglycoside => D-Glucose + Cyanohydrin | cytosol | 3.2.1.21 | BCPNCO_02160 or BCPNCO_05725 or BCPNCO_15145 or BCPNCO_19160 | -
cellobiose glucohydrolase | H2O + beta-Cellobiose => 2 beta-D-Glucose | cytosol | 3.2.1.21 | BCPNCO_02160 or BCPNCO_05725 or BCPNCO_15145 or BCPNCO_19160 | -
cellobiose glucohydrolase | H2O + alpha-Cellobiose => 2 ALPHA-D-GLUCOSE | cytosol | 3.2.1.21 | BCPNCO_02160 or BCPNCO_05725 or BCPNCO_15145 or BCPNCO_19160 | -
Cyanoglycoside glucohydrolase | H2O + Cyanoglycoside => beta-D-Glucose + Cyanohydrin | cytosol | 3.2.1.21 | BCPNCO_02160 or BCPNCO_05725 or BCPNCO_15145 or BCPNCO_19160 | -
Cyanoglycoside glucohydrolase | H2O + Cyanoglycoside => Cyanohydrin + ALPHA-D-GLUCOSE | cytosol | 3.2.1.21 | BCPNCO_02160 or BCPNCO_05725 or BCPNCO_15145 or BCPNCO_19160 | -
beta-D-Glucosyl-2-coumarinate glucohydrolase | H2O + beta-D-Glucosyl-2-coumarinate => beta-D-Glucose + 2-Coumarinate | cytosol | 3.2.1.21 | BCPNCO_02160 or BCPNCO_05725 or BCPNCO_15145 or BCPNCO_19160 | -
beta-D-Glucosyl-2-coumarinate glucohydrolase | H2O + beta-D-Glucosyl-2-coumarinate => 2-Coumarinate + ALPHA-D-GLUCOSE | cytosol | 3.2.1.21 | BCPNCO_02160 or BCPNCO_05725 or BCPNCO_15145 or BCPNCO_19160 | -
1,4-beta-D-Glucan glucohydrolase | H2O + Cellulose => beta-D-Glucose | cytosol | 3.2.1.21 | BCPNCO_02160 or BCPNCO_05725 or BCPNCO_15145 or BCPNCO_19160 | -
Extracellular cellulose degradation | 499 H2O + Cellulose-e0 => 500 D-Glucose | extracellular space | 3.2.1.21 | BCPNCO_02160 or BCPNCO_05725 or BCPNCO_15145 or BCPNCO_19160 | -

Subsystem: alpha-tomatine degradation